# Terpenoid backbone biosynthesis - Alteromonas mediterranea U7
KEGG pathway amae00900
Organism: Alteromonas mediterranea U7 (Prokaryotes > Bacteria > other Gammaproteobacteria > Alteromonas)
Projected from a reference pathway through KEGG orthologs, so not all of it need apply to this organism.
Class: Metabolism > Metabolism of terpenoids and polyketides

[C5 isoprenoid biosynthesis, non-mevalonate pathway (module M00096, partly present)]
Step 1: D-Glyceraldehyde 3-phosphate + Pyruvate <=> 1-Deoxy-D-xylulose 5-phosphate. Pyruvate + D-Glyceraldehyde 3-phosphate <=> 1-Deoxy-D-xylulose 5-phosphate + CO2 (R05636, EC 2.2.1.7). Catalysed by 1-deoxy-D-xylulose-5-phosphate synthase: I876_12925.
Step 2: 1-Deoxy-D-xylulose 5-phosphate => 2-C-Methyl-D-erythritol 4-phosphate. 2-C-Methyl-D-erythritol 4-phosphate + NADP+ <=> 1-Deoxy-D-xylulose 5-phosphate + NADPH + H+ (R05688, EC 1.1.1.267). Catalysed by 1-deoxy-D-xylulose-5-phosphate reductoisomerase: I876_04835.
Step 3: 2-C-Methyl-D-erythritol 4-phosphate => 4-(Cytidine 5'-diphospho)-2-C-methyl-D-erythritol. 2-C-Methyl-D-erythritol 4-phosphate + CTP <=> 4-(Cytidine 5'-diphospho)-2-C-methyl-D-erythritol + Diphosphate (R05633, EC 2.7.7.60). Catalysed by 2-C-methyl-D-erythritol 4-phosphate cytidylyltransferase: ispD (I876_03110).
Step 4: 4-(Cytidine 5'-diphospho)-2-C-methyl-D-erythritol => 2-Phospho-4-(cytidine 5'-diphospho)-2-C-methyl-D-erythritol. 4-(Cytidine 5'-diphospho)-2-C-methyl-D-erythritol + ATP <=> 2-Phospho-4-(cytidine 5'-diphospho)-2-C-methyl-D-erythritol + ADP (R05634, EC 2.7.1.148). Catalysed by 4-diphosphocytidyl-2-C-methyl-D-erythritol kinase: ipk (I876_07230).
Step 5: 2-Phospho-4-(cytidine 5'-diphospho)-2-C-methyl-D-erythritol => 2-C-Methyl-D-erythritol 2,4-cyclodiphosphate. 2-Phospho-4-(cytidine 5'-diphospho)-2-C-methyl-D-erythritol <=> 2-C-Methyl-D-erythritol 2,4-cyclodiphosphate + CMP (R05637, EC 4.6.1.12). Catalysed by 2-C-methyl-D-erythritol 2,4-cyclodiphosphate synthase: ispF (I876_03105).
Step 6: 2-C-Methyl-D-erythritol 2,4-cyclodiphosphate => 1-Hydroxy-2-methyl-2-butenyl 4-diphosphate. 2-C-Methyl-D-erythritol 2,4-cyclodiphosphate + 2 Reduced ferredoxin <=> 1-Hydroxy-2-methyl-2-butenyl 4-diphosphate + H2O + 2 Oxidized ferredoxin (R08689, EC 1.17.7.1). Catalysed by (E)-4-hydroxy-3-methylbut-2-enyl-diphosphate synthase: I876_13365. Alternatively: 1-Hydroxy-2-methyl-2-butenyl 4-diphosphate + H2O + Oxidized flavodoxin <=> 2-C-Methyl-D-erythritol 2,4-cyclodiphosphate + Reduced flavodoxin (R10859, EC 1.17.7.3). Catalysed by (E)-4-hydroxy-3-methylbut-2-enyl-diphosphate synthase: I876_13365.
Step 7: 1-Hydroxy-2-methyl-2-butenyl 4-diphosphate => Isopentenyl diphosphate. 1-Hydroxy-2-methyl-2-butenyl 4-diphosphate + 2 Reduced ferredoxin + 2 H+ <=> Isopentenyl diphosphate + 2 Oxidized ferredoxin + H2O (R05884, EC 1.17.7.4). Catalysed by 4-hydroxy-3-methylbut-2-en-1-yl diphosphate reductase: I876_13160.
Step 8: Isopentenyl diphosphate <=> Dimethylallyl diphosphate. Reaction R01123. No gene is listed for this step.

[C10-C20 isoprenoid biosynthesis, bacteria (module M00364, partly present)]
Step 1: Dimethylallyl diphosphate + Isopentenyl diphosphate => Geranyl diphosphate. Dimethylallyl diphosphate + Isopentenyl diphosphate <=> Diphosphate + Geranyl diphosphate (R01658, EC 2.5.1.1). Catalysed by farnesyl diphosphate synthase: I876_12920.
Step 2: Geranyl diphosphate + Isopentenyl diphosphate => trans,trans-Farnesyl diphosphate. Geranyl diphosphate + Isopentenyl diphosphate <=> Diphosphate + trans,trans-Farnesyl diphosphate (R02003, EC 2.5.1.10). Catalysed by farnesyl diphosphate synthase: I876_12920.
Step 3: trans,trans-Farnesyl diphosphate + Isopentenyl diphosphate => Geranylgeranyl diphosphate. Reaction R02061. No gene is listed for this step.

[Further reactions]
  Acetyl-CoA <=> Acetoacetyl-CoA. 2 Acetyl-CoA <=> CoA + Acetoacetyl-CoA (R00238, EC 2.3.1.16, 2.3.1.9). Catalysed by acetyl-CoA C-acetyltransferase: I876_08365, I876_08020.
  (S)-3-Hydroxy-3-methylglutaryl-CoA => (R)-Mevalonate. (R)-Mevalonate + CoA + 2 NADP+ <=> (S)-3-Hydroxy-3-methylglutaryl-CoA + 2 NADPH + 2 H+ (R02082, EC 1.1.1.34). Catalysed by hydroxymethylglutaryl-CoA reductase (NADPH): I876_17535, I876_03870.
  trans-Anhydromevalonate 5-phosphate => Isopentenyl phosphate. trans-Anhydromevalonate 5-phosphate <=> Isopentenyl phosphate + CO2 (R12895, EC 4.1.1.126). Catalysed by flavin prenyltransferase: I876_00950.
  1-Hydroxy-2-methyl-2-butenyl 4-diphosphate => Dimethylallyl diphosphate. Dimethylallyl diphosphate + 2 Oxidized ferredoxin + H2O <=> 1-Hydroxy-2-methyl-2-butenyl 4-diphosphate + 2 Reduced ferredoxin + 2 H+ (R08210, EC 1.17.7.4). Catalysed by 4-hydroxy-3-methylbut-2-en-1-yl diphosphate reductase: I876_13160.
  trans,trans-Farnesyl diphosphate => di-trans,poly-cis-Undecaprenyl diphosphate. trans,trans-Farnesyl diphosphate + 8 Isopentenyl diphosphate <=> di-trans,poly-cis-Undecaprenyl diphosphate + 8 Diphosphate (R06447, EC 2.5.1.31). Catalysed by undecaprenyl diphosphate synthase: I876_04825.
  trans,trans-Farnesyl diphosphate => all-trans-Octaprenyl diphosphate. trans,trans-Farnesyl diphosphate + 5 Isopentenyl diphosphate <=> all-trans-Octaprenyl diphosphate + 5 Diphosphate (R09248, EC 2.5.1.90). Catalysed by octaprenyl-diphosphate synthase: I876_03055.
